Exchange and demand reactions in an organism or community that the file does not name
Subsystem of 142 (SBRG/bigg_models), a genome-scale metabolic model of an organism or community that the file does not name. It holds 343 reactions.

Boundary reactions, extracellular, leaves the system: Chloramphenicol; CMP; NMN; Nitric oxide; Nitrite; Nitrate; Xanthosine 5'-phosphate; Xanthosine; core oligosaccharide lipid A; core oligosaccharide lipid A diphosphate; coprogen; Biotin; Butyrate (n-C4:0); butanesulfonate; Cobinamide; Cob(I)alamin; Cadmium; Cys-Gly; Choline; N,N'-diacetylchitobiose; Citrate; (R)-Propane-1,2-diol; (S)-Propane-1,2-diol; 1,4-alpha-D-glucan; 1,5-Diaminopentane; 2',3'-Cyclic AMP; 2',3'-Cyclic CMP; 2',3'-Cyclic GMP; 2',3'-Cyclic UMP; 2,3-diaminopropionate; meso-2,6-Diaminoheptanedioate; 2-Dehydro-3-deoxy-D-gluconate; 3,4-Dihydroxyphenylacetaldehyde; 3'-AMP; 3'-cmp; 3'-GMP; 3-hydroxycinnamic acid; 3-Hydroxypropanoate; 3-(3-hydroxy-phenyl)propionate; 3'-UMP; 4-Aminobutanoate; 4-Hydroxyphenylacetaldehyde; 5-Dehydro-D-gluconate; 5-Methylthio-D-ribose; L-alanine-D-glutamate; L-alanine-D-glutamate-meso-2,6-diaminoheptanedioate; L-alanine-D-glutamate-meso-2,6-diaminoheptanedioate-D-alanine; L-alanine-L-glutamate; Acetate; Acetoacetate; Acetaldehyde; N-Acetyl-D-galactosamine; N-Acetyl-D-galactosamine 1-phosphate; N-Acetyl-D-glucosamine; N-Acetyl-D-glucosamine 1-phosphate; N-Acetyl-D-mannosamine; N-Acetylmuramate; N-Acetylneuraminate; 4-Amino-4-deoxy-L-arabinose modified core oligosaccharide lipid A; O-Acetyl-L-serine; Adenine; Adenosine; Adenosylcobalamin; silver; Agmatine; 2-Oxoglutarate; beta-Alanine; D-Alanine; L-Alanine; D-Alanyl-D-alanine; D-Allose; Allantoin; AMP; N-Acetyl-D-glucosamine(anhydrous)N-Acetylmuramic acid; L-Arabinose; Arbutin; aerobactin minus Fe3; Aerobactin; L-Arginine; L-Ascorbate; L-Asparagine; arsenite; L-Aspartate; coprogen unloaded (no Fe(III)); L-Carnitine; D-Carnitine; Cytosine; Cu+; Hydrogen cyanide; Cyanate; D-Cysteine; L-Cysteine; Cytidine; Deoxyadenosine; dAMP; Decanoate (n-C10:0); dCMP; Deoxycytidine; Dodecanoate (n-C12:0); dGMP; Deoxyguanosine; Dihydroxyacetone; dIMP; Deoxyinosine; Dimethyl sulfide; Dimethyl sulfoxide; Dopamine; doxorubicin; dTMP; dUMP; Deoxyuridine; (enterobacterial common antigen)x4 core oligosaccharide lipid A; phosphoethanolamine KDO(2)-lipid (A); Enterochelin; Ethanolamine; ethanesulfonate; Ethanol; D-Fructose 6-phosphate; Formaldehyde; Fe(III)dicitrate; ferric 2,3-dihydroxybenzoylserine; Fe(III)hydroxamate; Fe(III)hydoxamate, unloaded; Ferrichrome; Ferrichrome minus Fe(III); Fe-enterobactin; ferroxamine; ferroxamine minus Fe(3); Formate; D-Fructose; fructoselysine; D-Fructuronate; L-Fucose; Fumarate; fusidic acid; D-Glucose 1-phosphate; sn-Glycero-3-phosphocholine; sn-Glycero-3-phosphoethanolamine; Glycerophosphoglycerol; sn-Glycero-3-phospho-1-inositol; Glycerophosphoserine; D-Glucose 6-phosphate; D-Galactose; beta D-Galactose; alpha-D-Galactose 1-phosphate; D-Galactarate; D-Galactonate; L-Galactonate; Galactitol; D-Galacturonate.
Boundary reactions, extracellular, leaves the system: D-Glucosamine; D-Glucosamine 6-phosphate; gamma-butyrobetaine; GDP; D-Gluconate; D-Glucarate; D-Glucuronate; D-Glucuronate 1-phosphate; L-Glutamine; L-Glutamate; Glycine; D-Glyceraldehyde; Glycine betaine; Glycerol; (R)-Glycerate; Glycerol 2-phosphate; Glycerol 3-phosphate; Glycolate; GMP; Guanosine; Oxidized glutathione; Reduced glutathione; GTP; Guanine; H2; Hydrogen peroxide; Hydrogen sulfide; hepta-acylated core oligosaccharide lipid A (E. coli); hepta-acylated KDO(2)-lipid (A); Hexadecanoate (n-C16:0); Hexadecenoate (n-C16:1); Hg2+; L-Histidine; L-Homoserine; Hexanoate (n-C6:0); Hypoxanthine; L-Idonate; L-Isoleucine; IMP; Indole; myo-Inositol; Inosine; Isethionic acid; KDO(2)-lipid IV(A); D-Lactate; L-Lactate; Lactose; L-Leucine; KDO(2)-lipid (A); cold adapted KDO(2)-lipid (A); Lipoate; L-Lysine; L-Lyxose; D-Malate; L-Malate; Maltose; Maltohexaose; Maltopentaose; Maltotriose; Maltotetraose; D-Mannose; D-Mannose 6-phosphate; 2(alpha-D-Mannosyl)-D-glycerate; Melibiose; Methanol; D-Methionine; L-Methionine; L-methionine-R-sulfoxide; L-Methionine Sulfoxide; minocycline; myo-Inositol hexakisphosphate; S-Methyl-L-methionine; D-Mannitol; methanesulfonate; Nitrous oxide; Nicotinate; novobiocin; (O16 antigen)x4 core oligosaccharide lipid A; Superoxide anion; octadecanoate (n-C18:0); octadecenoate (n-C18:1); octanoate (n-C8:0); Ornithine; Orotate; Phenylacetaldehyde; Phenethylamine; L-Phenylalanine; Protoheme; (R)-Pantothenate; Propionate (n-C3:0); Propanal; Phenylpropanoate; Phosphonate; L-Proline; L-Prolinylglycine; psicoselysine; O-Phospho-L-serine; Putrescine; Pyridoxamine; Pyridoxal; Pyridoxine; Pyruvate; Quinate; alpha-D-Ribose 5-phosphate; rifampin; D-Ribose; L-Rhamnose; D-Sorbitol; D-Serine; L-Serine; Shikimate; sulfur dioxide; Sulfite; Spermidine; Succinate; Sucrose; sulfoacetate; D-tartrate; L-tartrate; Taurine; Thiocyanate; Thiamin; L-Threonine; L-Threonine O-3-phosphate; Thymine; Thymidine; trimethylamine; Trimethylamine N-oxide; Trehalose; L-Tryptophan; Thiosulfate; tetradecanoate (n-C14:0); tetradecenoate (n-C14:1); tetracycline; Tyramine; L-Tyrosine; Phosphotyrosine; UDP-N-acetyl-D-glucosamine; UDP-N-acetyl-D-galactosamine; UDPglucose; UDPgalactose; UDP-D-glucuronate; UMP; Uracil; Urea; Uridine; L-Valine; Xanthine; D-Xylose; L-Xylulose.
Boundary reactions, extracellular, leaves the system: Salicin; 3 Hydroxyphenylacetic acid; 3 Nitrotyramine; 6 Aminopenicillanic acid; 4 Hydroxyphenylacetic acid; Penicillin G; Phenylacetic acid; D Galactosamine; Raffinose; O6 antigen x4 core oligosaccharide lipid A; D-Arabinose; 4-Hydroxyphenylacetate.
Boundary reactions, extracellular, both ways: CO2; Ammonium; nickel; Co2+; Calcium; Chloride; Cu2+; Fe2+; Fe3+; D-Glucose; H+; H2O; potassium; magnesium; Mn2+; Molybdate; Sodium; O2; Phosphate; Selenate; selenite; Sulfate; tungstate; Zinc.
Boundary reactions, cytosol, leaves the system: p-Cresol; 5'-deoxyribose; Aminoacetaldehyde; S-Adenosyl-4-methylthio-2-oxobutanoate; (2R,4S)-2-methyl-2,3,3,4-tetrahydroxytetrahydrofuran; Oxamate.
Boundary reactions, periplasm, leaves the system: 2 3 2'3' Tetrakis beta hydroxymyristoyl D glucosaminyl 1 6 beta D glucosamine 1 4' bisphosphate.